One subsystem of Listeria_monocytogenes_4a_L99 (opencobra/cobratoolbox), a genome-scale metabolic model of Listeria monocytogenes: 10 reactions and 10 genes.

reaction | equation | compartment | EC | gene rule | PMID
acyl-carrier protein synthase | CoA + apoprotein → H+ + acyl carrier protein + adenosine 3',5'-bismonophosphate(4-) | cytosol | 2.7.8.7 | 565047.3.peg.908 | -
3-methyl-2-oxobutanoate hydroxymethyltransferase | H2O + 3-methyl-2-oxobutanoate + 5,10-Methylenetetrahydrofolate → 5,6,7,8-Tetrahydrofolate + 2-Dehydropantoate | cytosol | 2.1.2.11 | 565047.3.peg.1985 | -
2 dehydropantoate 2 reductase | H+ + NADPH + 2-Dehydropantoate ⇌ NADP+ + (R)-Pantoate | cytosol | - | 565047.3.peg.2122 or 565047.3.peg.2063 | -
pantothenate synthase | ATP + beta-alanine + (R)-Pantoate → H+ + AMP + Diphosphate + (R)-Pantothenate | cytosol | 6.3.2.1 | 565047.3.peg.1984 | -
pantothenate kinase | ATP + (R)-Pantothenate → H+ + ADP + D-4'-Phosphopantothenate | cytosol | 2.7.1.33 | 565047.3.peg.238 or 565047.3.peg.949 | -
phosphopantothenate-cysteine ligase | ATP + L-cysteine + D-4'-Phosphopantothenate → H+ + AMP + Diphosphate + N-((R)-4-Phosphopantothenoyl)-L-cysteine | cytosol | 6.3.2, 6.3.2.5 | 565047.3.peg.1907 | -
phosphopantothenoylcysteine decarboxylase | H+ + N-((R)-4-Phosphopantothenoyl)-L-cysteine → CO2 + Pantetheine 4'-phosphate | cytosol | 4.1.1.36 | 565047.3.peg.1907 and 565047.3.peg.1907 | -
Phosphopantetheine adenylyltransferase (EC 2.7.7.3) | H+ + ATP + Pantetheine 4'-phosphate → Diphosphate + Dephospho-CoA | cytosol | - | 565047.3.peg.2129 | -
dephospho-CoA kinase | ATP + Dephospho-CoA → H+ + CoA + ADP | cytosol | 2.7.1.24 | 565047.3.peg.1641 | -
(R)-4-Phosphopantothenate:L-cysteine ligase EC:6.3.2.5 | L-cysteine + CTP + D-4'-Phosphopantothenate → H+ + Diphosphate + CMP + N-((R)-4-Phosphopantothenoyl)-L-cysteine | cytosol | - | 565047.3.peg.1907 | -

Genes: 565047.3.peg.908, 565047.3.peg.1641, 565047.3.peg.2122, 565047.3.peg.2063, 565047.3.peg.1985, 565047.3.peg.1984, 565047.3.peg.238, 565047.3.peg.949, 565047.3.peg.1907, 565047.3.peg.2129

Subsystem: CoA synthesis